A KEGG organism pathway
Organism: Stenotrophomonas sp. WZN-1 (Prokaryotes > Bacteria > other Gammaproteobacteria > Stenotrophomonas)
Projected from a reference pathway through KEGG orthologs, so not all of it need apply to this organism.

Interactions and regulation (reference wiring, genes placed by orthology):
  Key: -> activation, -| inhibition, => induced expression, =| repressed expression, --- binding, -+- dissociation, ..> indirect effect, -/- lost interaction, ... state change.
  CCR98_09810 [ACSL] is linked to CCR98_09800 [rpfC] via cis-11-Methyl-2-dodecenoic acid
  CCR98_09800 [rpfC] -> CCR98_09795 [rpfG] (phosphorylation)
  CCR98_09805 [rpfF] is linked to CCR98_09800 [rpfC] via cis-11-Methyl-2-dodecenoic acid
  CCR98_10735 [crp]/CCR98_19125 [crp] => CCR98_06445 [zur]

Genes:
  CCR98_08100: RNA chaperone Hfq [K03666]
  CCR98_19160: anthranilate synthase component I [K01657; EC 4.1.3.27]
  CCR98_19150: anthranilate/aminodeoxychorismate synthase component II [K01658; EC 4.1.3.27]
  CCR98_16090: family 2 glycosyl transferase [K12990; EC 2.4.1.-]
  CCR98_04240: 3-deoxy-7-phosphoheptulonate synthase class II [K01626; EC 2.5.1.54]
  CCR98_18640: 3-deoxy-7-phosphoheptulonate synthase [K01626; EC 2.5.1.54]
  CCR98_01645: DNA-binding response regulator [K07667]
  CCR98_07095: hypothetical protein [K20263; EC 2.7.13.3]
  CCR98_08605: LuxR family transcriptional regulator [K18098]
  CCR98_09805: enoyl-CoA hydratase [K13816]
  CCR98_09810: long-chain-fatty-acid--CoA ligase [K01897; EC 6.2.1.3]
  CCR98_09800: hybrid sensor histidine kinase/response regulator [K10715; EC 2.7.13.3]
  CCR98_09795: two-component system response regulator [K13815]
  CCR98_10735: cyclic nucleotide-binding protein [K10914]
  CCR98_19125: transcriptional regulator Crp [K10914]
  CCR98_06445: Fur family transcriptional regulator [K09823]
  CCR98_18885: hypothetical protein [K20331; EC 2.1.1.349]
  CCR98_18475: GTP cyclohydrolase [K01497; EC 3.5.4.25]
  ribD (CCR98_03200): riboflavin biosynthesis protein RibD [K11752; EC 3.5.4.26, 1.1.1.193]
  CCR98_06840: multidrug RND transporter [K18139]
  CCR98_06895: transporter [K18139]
  CCR98_17995: transporter [K18139]
  CCR98_20960: membrane protein insertase YidC [K03217]
  CCR98_03035: protease [K14645; EC 3.4.21.-]
  CCR98_03870: peptidase S8 [K14645; EC 3.4.21.-]
  CCR98_20040: hypothetical protein [K14645; EC 3.4.21.-]
  CCR98_04030: preprotein translocase subunit SecE [K03073]
  CCR98_14725: preprotein translocase subunit SecG [K03075]
  CCR98_04200: preprotein translocase subunit SecY [K03076]
  CCR98_08790: preprotein translocase subunit YajC [K03210]
  CCR98_03400: preprotein translocase subunit SecA [K03070; EC 7.4.2.8]
  CCR98_08455: signal recognition particle-docking protein FtsY [K03110]
  CCR98_00720: protein-export protein SecB [K03071]
  CCR98_06100: signal recognition particle protein [K03106; EC 3.6.5.4]
  CCR98_08185: phospholipase C, phosphocholine-specific [K01114; EC 3.1.4.3]

Name of this pathway: Quorum sensing - Stenotrophomonas sp. WZN-1
KEGG pathway sten02024
Class: Cellular Processes > Cellular community - prokaryotes
